Organism: Rattus norvegicus
Category: Metabolic
Propagated by homology from PW020421

## Reactions among these elements
1. Dihydroxyacetone phosphate + NADH => Glycerol 3-phosphate + NAD; catalysed by Glycerol-3-phosphate dehydrogenase [NAD(+)], cytoplasmic
2. Docosanoyl-CoA + Glycerol 3-phosphate => Coenzyme A + LysoPA(22:0/0:0); catalysed by Glycerol-3-phosphate acyltransferase (Gpat2)
3. LysoPA(22:0/0:0) + Stearoyl-CoA => Coenzyme A + PA(22:0/18:0); catalysed by 1-Acyl-sn-glycerol-3-phosphate acyltransferase
4. PA(22:0/18:0) + Water => DG(22:0/18:0/0:0) + Phosphate; catalysed by Phosphatidate phosphatase
5. DG(22:0/18:0/0:0) + Myristoleoyl-CoA => TG(22:0/18:0/14:1(9Z)) + Coenzyme A; catalysed by Diacylglycerol O-acyltransferase

## Proteins
Glycerol-3-phosphate dehydrogenase [NAD(+)], cytoplasmic (Gpd1, Q5I0F4)

## Metabolites
Coenzyme A; DG(22:0/18:0/0:0); Dihydroxyacetone phosphate; Docosanoyl-CoA; Glycerol 3-phosphate; Hydrogen Ion; LysoPA(22:0/0:0); Myristoleoyl-CoA; NAD; NADH; PA(22:0/18:0); Phosphate; Stearoyl-CoA; TG(22:0/18:0/14:1(9Z)); Water

## Summary
A triglyceride (TG, triacylglycerol, TAG, or triacylglyceride) is an ester derived from glycerol and three fatty acids. Triglycerides are the main constituents of body fat in humans and other animals, as well as vegetable fat. They are also present in the blood to enable the bidirectional transference of adipose fat and blood glucose from the liver, and are a major component of human skin oils. (Wikipedia) De novo biosynthesis of triglycerides is also known as the phosphatidic acid pathway, and it is mainly associated with the liver and adipose tissue. All membrane-localized enzymes are coloured dark green in the image. First, dihydroxyacetone phosphate (or glycerone phosphate) from glycolysis is used by the cytosolic enzyme glycerol-3-phosphate dehydrogenase [NAD(+)] to synthesize sn-glycerol 3-phosphate. Second, the mitochondrial outer membrane enzyme glycerol-3-phosphate acyltransferase esterifies an acyl-group to the sn-1 position of sn-glycerol 3-phosphate to form 1-acyl-sn-glycerol 3-phosphate (lysophosphatidic acid or LPA). The next three steps are localized to the endoplasmic reticulum membrane. The enzyme 1-acyl-sn-glycerol-3-phosphate acyltransferase converts LPA into phosphatidic acid (1,2-diacyl-sn-glycerol 3-phosphate) by esterifying an acyl-group to the sn-2 position of the glycerol backbone. Next, magnesium-dependent phosphatidate phosphatase catalyzes the conversion of phosphatidic acid into diacylglycerol. Last, the enzyme diacylglycerol O-acyltransferase synthesizes triacylglycerol from diacylglycerol and a fatty acyl-CoA.

Pathway: De Novo Triacylglycerol Biosynthesis TG(22:0/18:0/14:1(9Z)) (PW171078)